One subsystem of GCA_029023785.1 (dienerlab/2026_strain_course), a genome-scale metabolic model of an organism or community that the file does not name: 4 reactions and 2 genes.

1. L-serine ammonia-lyase, EC 4.3.1.17
   L-Serine → Pyruvate + NH3  (cytosol)
   Genes: CP118955_1_2076 and CP118955_1_2077
   KEGG R00220, R00223; MetaNetX MNXR104339

2. L-Serine hydro-lyase (deaminating), EC 4.3.1.17
   L-Serine ⇌ H2O + Dehydroalanine  (cytosol)
   Genes: CP118955_1_2076 and CP118955_1_2077
   KEGG R00590; MetaNetX MNXR104344

3. 2-Aminoacrylate aminohydrolase, EC 4.3.1.17
   H2O + Dehydroalanine → Pyruvate + NH3  (cytosol)
   Genes: CP118955_1_2076 and CP118955_1_2077
   KEGG R08698; MetaNetX MNXR94778

4. 2-iminopropanoate deaminase, EC 3.5.99.10
   H2O + 2-iminiopropanoate → Pyruvate + NH3  (cytosol)

Subsystem: L-serine degradation